One subsystem of Shewanella_sp__S8_bc8__testmultiplegenomes_RAST_fbamodel_SEED_model (TheMEMOLab/SalmonMicrobialGenomeAtlas_SMGA), a genome-scale metabolic model of Shewanella sp. S8: 9 reactions and 8 genes.
The model file names no subsystems; reactions are grouped by the subsystem or pathway that their identifiers have in BiGG, VMH, KEGG or MetaCyc, so a group may be only a fragment of its pathway.

1. pyridoxine 5'-phosphate synthase, EC 2.6.99.2
   1-deoxy-D-xylulose5-phosphate + 3-Amino-2-oxopropyl phosphate => 2 H2O + Phosphate + H+ + Pyridoxine phosphate  (cytosol_0)
   Genes: Shewanella_sp._S8_bc8__testmultiplegenomes.RAST.CDS.4089

2. Pyridoxine 5-phosphate:oxygen oxidoreductase (deaminating), EC 1.4.3.5
   O2 + Pyridoxine phosphate => Pyridoxal phosphate + H2O2  (cytosol_0)
   Genes: Shewanella_sp._S8_bc8__testmultiplegenomes.RAST.CDS.3563

3. pyridoxal-5'-phosphate phosphohydrolase, EC 3.1.3.74
   H2O + Pyridoxal phosphate => Phosphate + Pyridoxal  (cytosol_0)
   Genes: Shewanella_sp._S8_bc8__testmultiplegenomes.RAST.CDS.3602

4. D-erythrose 4-phosphate:NAD+ oxidoreductase, EC 1.2.1.72
   H2O + NAD + D-Erythrose4-phosphate => NADH + 2 H+ + 4-Phosphoerythronate  (cytosol_0)
   Genes: Shewanella_sp._S8_bc8__testmultiplegenomes.RAST.CDS.4452

5. 4-phospho-D-erythronate:NAD+ 2-oxidoreductase, EC 1.1.1.290
   NAD + 4-Phosphoerythronate <=> NADH + H+ + 2-Oxo-3-hydroxy-4-phosphobutanoate  (cytosol_0)
   Genes: Shewanella_sp._S8_bc8__testmultiplegenomes.RAST.CDS.2536

6. O-Phospho-4-hydroxy-L-threonine:2-oxoglutarate aminotransferase, EC 2.6.1.52
   2-Oxoglutarate + 4-(Phosphonooxy)-threonine <=> L-Glutamate + 2-Oxo-3-hydroxy-4-phosphobutanoate  (cytosol_0)
   Genes: Shewanella_sp._S8_bc8__testmultiplegenomes.RAST.CDS.3026

7. Pyridoxamine-5'-phosphate:oxygen oxidoreductase (deaminating), EC 1.4.3.5
   H2O + O2 + Pyridoxamine phosphate => NH3 + Pyridoxal phosphate + H2O2  (cytosol_0)
   Genes: Shewanella_sp._S8_bc8__testmultiplegenomes.RAST.CDS.3563

8. NAD-dependent threonine 4-phosphate dehydrogenase, EC 1.1.1.262
   NAD + 4-(Phosphonooxy)-threonine <=> NADH + H+ + 2-Amino-3-oxo-4-phosphonooxybutyrate  (cytosol_0)
   Genes: Shewanella_sp._S8_bc8__testmultiplegenomes.RAST.CDS.4285

9. O-Phospho-4-hydroxy-L-threonine phospho-lyase (adding water), EC 4.2.3.1
   H2O + 4-(Phosphonooxy)-threonine => Phosphate + 4-Hydroxy-L-threonine  (cytosol_0)
   Genes: Shewanella_sp._S8_bc8__testmultiplegenomes.RAST.CDS.4062

Genes: Shewanella_sp._S8_bc8__testmultiplegenomes.RAST.CDS.4089, Shewanella_sp._S8_bc8__testmultiplegenomes.RAST.CDS.4452, Shewanella_sp._S8_bc8__testmultiplegenomes.RAST.CDS.3563, Shewanella_sp._S8_bc8__testmultiplegenomes.RAST.CDS.4285, Shewanella_sp._S8_bc8__testmultiplegenomes.RAST.CDS.3602, Shewanella_sp._S8_bc8__testmultiplegenomes.RAST.CDS.2536, Shewanella_sp._S8_bc8__testmultiplegenomes.RAST.CDS.4062, Shewanella_sp._S8_bc8__testmultiplegenomes.RAST.CDS.3026

Subsystem: Vitamin B6 metabolism